Polaromonas sp. JS666 (ModelSEED/ProjectNotebooks): Glycine, serine and threonine metabolism
Organism: Polaromonas sp. JS666
23 reactions and 48 genes.
The model file names no subsystems; reactions are grouped by the subsystem or pathway that their identifiers have in BiGG, VMH, KEGG or MetaCyc, so a group may be only a fragment of its pathway.

1. 3-Phosphoserine:2-oxoglutarate aminotransferase, EC 2.6.1.52
   2-Oxoglutarate + phosphoserine <-> 3-Phosphonooxypyruvate + L-Glutamate  (cytosol)
   Genes: peg_2813

2. 3-Phospho-D-glycerate:NAD+ 2-oxidoreductase, EC 1.1.1.95
   NAD + 3-Phosphoglycerate <-> H+ + NADH + 3-Phosphonooxypyruvate  (cytosol)
   Genes: peg_2210 or peg_3785 or peg_4226 or peg_4424 or peg_24 or peg_5546 or peg_1524 or peg_2459 or peg_4927 or peg_1616 or peg_48 or peg_5092

3. ATP:L-aspartate 4-phosphotransferase, EC 2.7.2.4
   L-Aspartate + H+ + ATP <-> 4-Phospho-L-aspartate + ADP  (cytosol)
   Genes: peg_5451

4. L-Aspartate-4-semialdehyde:NADP+ oxidoreductase (phosphorylating), EC 1.2.1.11
   NADPH + 4-Phospho-L-aspartate -> L-Aspartate4-semialdehyde + NADP + Phosphate  (cytosol)
   Genes: peg_5160

5. L-Homoserine:NAD+ oxidoreductase, EC 1.1.1.3
   NAD + L-Homoserine <-> H+ + L-Aspartate4-semialdehyde + NADH  (cytosol)
   Genes: peg_2368 or peg_756 or peg_3887

6. L-Homoserine:NADP+ oxidoreductase, EC 1.1.1.3
   NADP + L-Homoserine <-> H+ + L-Aspartate4-semialdehyde + NADPH  (cytosol)
   Genes: peg_2368 or peg_756 or peg_3887

7. L-Cystathionine Lysteine-lyase (deaminating), EC 4.4.1.1
   H2O + Cystathionine -> L-Cysteine + NH3 + 2-Oxobutyrate  (cytosol)
   Genes: peg_5422

8. D-Glycerate:NADP+ 2-oxidoreductase, EC 1.1.1.26, 1.1.1.29, 1.1.1.81
   NAD + Glycerate <-> Hydroxypyruvate + H+ + NADH  (cytosol)
   Genes: peg_1992 or peg_2046

9. D-Glycerate:NADP+ 2-oxidoreductase, EC 1.1.1.79, 1.1.1.81
   NADP + Glycerate <-> Hydroxypyruvate + H+ + NADPH  (cytosol)
   Genes: peg_1992 or peg_2046

10. Sarcosine:oxygen oxidoreductase (demethylating), EC 1.5.3.1
   O2 + H2O + Sarcosine -> H2O2 + Formaldehyde + Glycine  (cytosol)
   Genes: peg_2186 or peg_1774 or peg_4073 or peg_954 or peg_1018 or peg_977 or peg_4932

11. L-Threonine acetaldehyde-lyase, EC 4.1.2.5
   L-Threonine <-> Acetaldehyde + Glycine  (cytosol)
   Genes: peg_1058

12. glycine:lipoylprotein oxidoreductase (decarboxylating and, EC 1.4.4.2
   H+ + Lipoylprotein + Glycine -> S-Aminomethyldihydrolipoylprotein + CO2  (cytosol)
   Genes: peg_2738

13. S-aminomethyldihydrolipoylprotein:(6S)-tetrahydrofolate, EC 2.1.2.10
   S-Aminomethyldihydrolipoylprotein + Tetrahydrofolate -> 5-10-Methylenetetrahydrofolate + NH3 + Dihydrolipolprotein  (cytosol)
   Genes: peg_2737 and peg_2736

14. 5,10-Methylenetetrahydrofolate:glycine hydroxymethyltransferase, EC 2.1.2.1
   5-10-Methylenetetrahydrofolate + H2O + Glycine <-> L-Serine + Tetrahydrofolate  (cytosol)
   Genes: peg_5465

15. L-serine ammonia-lyase, EC 4.2.1.13, 4.3.1.17, 4.3.1.19
   L-Serine -> Pyruvate + NH3  (cytosol)
   Genes: peg_975

16. L-Serine hydro-lyase (adding indoleglycerol-phosphate), EC 4.2.1.20
   L-Serine + Indoleglycerol phosphate <-> Glyceraldehyde3-phosphate + H2O + L-Tryptophan  (cytosol)
   Genes: peg_5156 and peg_5155

17. dihydrolipoylprotein:NAD+ oxidoreductase, EC 1.8.1.4
   NAD + Dihydrolipolprotein <-> H+ + NADH + Lipoylprotein  (cytosol)
   Genes: peg_2738 or peg_2737

18. Succinyl-CoA:glycine C-succinyl-transferase(decarboxylating), EC 2.3.1.29
   Acetyl-CoA + Glycine <-> L-2-Amino-acetoacetate + CoA  (cytosol)
   Genes: peg_972

19. L-O-Phosphoserine phosphohydrolase, EC 3.1.3.3
   phosphoserine + H2O -> H+ + L-Serine + Phosphate  (cytosol)
   Genes: peg_1866 or peg_439 or peg_5194 or peg_2428

20. ATP:L-homoserine O-phosphotransferase, EC 2.7.1.39
   ATP + L-Homoserine <-> O-Phospho-L-homoserine + ADP  (cytosol)
   Genes: peg_4031

21. O-Phospho-L-homoserine phospho-lyase (adding water), EC 4.2.3.1, 4.2.99.2
   H2O + O-Phospho-L-homoserine -> H+ + Phosphate + L-Threonine  (cytosol)
   Genes: peg_3886

22. L-threonine ammonia-lyase, EC 4.3.1.19
   L-Threonine -> NH3 + 2-Oxobutyrate  (cytosol)
   Genes: peg_3468 or peg_2129 or peg_4318 or peg_4747

23. ATP:(R)-glycerate 3-phosphotransferase, EC 2.7.1.31
   ATP + Glycerate <-> 3-Phosphoglycerate + ADP  (cytosol)
   Genes: peg_1807